# De Novo Triacylglycerol Biosynthesis TG(16:1(9Z)/20:4(5Z,8Z,11Z,14Z)/24:1(15Z)) (SMP0021482, PW022357)

Organism: Homo sapiens
Category: Metabolic

## Summary
A triglyceride (TG, triacylglycerol, TAG, or triacylglyceride) is an ester derived from glycerol and three fatty acids. Triglycerides are the main constituents of body fat in humans and other animals, as well as vegetable fat. They are also present in the blood to enable the bidirectional transference of adipose fat and blood glucose from the liver, and are a major component of human skin oils. (Wikipedia) De novo biosynthesis of triglycerides is also known as the phosphatidic acid pathway, and it is mainly associated with the liver and adipose tissue. All membrane-localized enzymes are coloured dark green in the image. First, dihydroxyacetone phosphate (or glycerone phosphate) from glycolysis is used by the cytosolic enzyme glycerol-3-phosphate dehydrogenase [NAD(+)] to synthesize sn-glycerol 3-phosphate. Second, the mitochondrial outer membrane enzyme glycerol-3-phosphate acyltransferase esterifies an acyl-group to the sn-1 position of sn-glycerol 3-phosphate to form 1-acyl-sn-glycerol 3-phosphate (lysophosphatidic acid or LPA). The next three steps are localized to the endoplasmic reticulum membrane. The enzyme 1-acyl-sn-glycerol-3-phosphate acyltransferase converts LPA into phosphatidic acid (1,2-diacyl-sn-glycerol 3-phosphate) by esterifying an acyl-group to the sn-2 position of the glycerol backbone. Next, magnesium-dependent phosphatidate phosphatase catalyzes the conversion of phosphatidic acid into diacylglycerol. Last, the enzyme diacylglycerol O-acyltransferase synthesizes triacylglycerol from diacylglycerol and a fatty acyl-CoA.

## Reactions and transport
1. NADH + Dihydroxyacetone phosphate + Hydrogen Ion => NAD + Glycerol 3-phosphate; catalysed by Glycerol-3-phosphate dehydrogenase [NAD(+)], cytoplasmic (GPD1)
2. Palmitoleyl-CoA + Glycerol 3-phosphate => Coenzyme A + LPA(16:1(9Z)/0:0); catalysed by Glycerol-3-phosphate acyltransferase 1, mitochondrial (GPAM)
3. LPA(16:1(9Z)/0:0) + Arachidonyl-CoA => Coenzyme A + PA(16:1(9Z)/20:4(5Z,8Z,11Z,14Z)); catalysed by 1-acyl-sn-glycerol-3-phosphate acyltransferase alpha (AGPAT1)
4. Water + PA(16:1(9Z)/20:4(5Z,8Z,11Z,14Z)) => DG(16:1(9Z)/20:4(5Z,8Z,11Z,14Z)/0:0) + Phosphate; catalysed by Phosphatidate phosphatase LPIN1 (LPIN1)
5. Nervonoyl-CoA + DG(16:1(9Z)/20:4(5Z,8Z,11Z,14Z)/0:0) => TG(16:1(9Z)/20:4(5Z,8Z,11Z,14Z)/24:1(15Z)) + Coenzyme A; catalysed by Diacylglycerol O-acyltransferase 1 (DGAT1)

## Linked pathways
Glycolysis via Dihydroxyacetone phosphate

## Proteins
Glycerol-3-phosphate acyltransferase 1, mitochondrial (GPAM, Q9HCL2); Glycerol-3-phosphate dehydrogenase [NAD(+)], cytoplasmic (GPD1, P21695); 1-acyl-sn-glycerol-3-phosphate acyltransferase alpha (AGPAT1, Q99943); Diacylglycerol O-acyltransferase 1 (DGAT1, O75907); Phosphatidate phosphatase LPIN1 (LPIN1, Q14693)

## Metabolites
Arachidonyl-CoA; Coenzyme A; DG(16:1(9Z)/20:4(5Z,8Z,11Z,14Z)/0:0); Dihydroxyacetone phosphate; Glycerol 3-phosphate; Hydrogen Ion; LPA(16:1(9Z)/0:0); NAD; NADH; Nervonoyl-CoA; PA(16:1(9Z)/20:4(5Z,8Z,11Z,14Z)); Palmitoleyl-CoA; Phosphate; TG(16:1(9Z)/20:4(5Z,8Z,11Z,14Z)/24:1(15Z)); Water

## References
PMID 18238778, PMID 21873652, PMID 16214399, PMID 8944226, PMID 24549054, PMID 7772607, PMID 14702039, PMID 17974005